Dioxin degradation in Bradyrhizobium sp. (strain BTAi1 / ATCC BAA-1182)
Subsystem of Path2Models BMID000000141758, a genome-scale metabolic model of Bradyrhizobium sp. (strain BTAi1 / ATCC BAA-1182). It holds 8 reactions and 18 genes.
The model assigns no subsystems; reactions are grouped by the KEGG pathway of their KEGG reaction, so a group may be only a fragment of its pathway. Arrows are two-way because the pipeline did not curate directions.

1. biphenyl,NADH2:oxygen oxidoreductase (2,3-hydroxylating), EC 1.14.12.18
   H(+) + NADH(2-) + biphenyl + dioxygen <=> (1S,2R)-3-phenylcyclohexa-3,5-diene-1,2-diol + NAD(+)  (intracellular)
   Genes: BBta_2827 or BBta_2836 or BBta_3631 or BBta_4333 or BBta_7472
   KEGG R05263

2. biphenyl,NADH:oxygen oxidoreductase (2,3-hydroxylating), EC 1.14.12.18
   H(+) + biphenyl + dioxygen + NADPH <=> (1S,2R)-3-phenylcyclohexa-3,5-diene-1,2-diol + NADP(+)  (intracellular)
   Genes: BBta_2827 or BBta_2836 or BBta_3631 or BBta_4333 or BBta_7472
   KEGG R05264

3. R05262, EC 1.14.12.18
   H(+) + dioxygen + NADPH + 4-chlorobiphenyl <=> NADP(+) + (1S,2R)-3-(4-chlorophenyl)cyclohexa-3,5-diene-1,2-diol  (intracellular)
   Genes: BBta_2827 or BBta_2836 or BBta_3631 or BBta_4333 or BBta_7472
   KEGG R05262

4. biphenyl,NADH:oxygen oxidoreductase (2,3-hydroxylating), EC 1.14.12.18
   H(+) + NADH(2-) + dioxygen + 4-chlorobiphenyl <=> (1S,2R)-3-(4-chlorophenyl)cyclohexa-3,5-diene-1,2-diol + NAD(+)  (intracellular)
   Genes: BBta_2827 or BBta_2836 or BBta_3631 or BBta_4333 or BBta_7472
   KEGG R05261

5. salicylate,NADH:oxygen oxidoreductase (1-hydroxylating, decarboxylating), EC 1.14.13.1
   2 H(+) + NADH(2-) + salicylate + dioxygen <=> CO(2) + catechol + H2O + NAD(+)  (intracellular)
   Genes: BBta_5237 or MetaCyc_GJBR_5015_MONOMER
   KEGG R00818

6. 4-Oxalocrotonate carboxy-lyase, EC 4.1.1.77
   H(+) + (3E)-2-oxohex-3-enedioate <=> CO(2) + 2-Hydroxy-2,4-pentadienoate  (intracellular)
   Genes: BBta_5513 or MetaCyc_GJBR_5271_MONOMER
   KEGG R02602

7. acetaldehyde:NAD+ oxidoreductase (CoA-acetylating), EC 1.2.1.10
   H(+) + NADH(2-) + acetyl-CoA(4-) <=> CoA + acetaldehyde + NAD(+)  (intracellular)
   Genes: MetaCyc_GJBR_1938_MONOMER or MetaCyc_GJBR_3669_MONOMER or MetaCyc_GJBR_4617_MONOMER or MetaCyc_GJBR_4906_MONOMER or MetaCyc_GJBR_6439_MONOMER or MetaCyc_GJBR_7544_MONOMER
   KEGG R00228

8. R03966, EC 5.3.2.-, 5.3.2.6
   (3E)-2-oxohex-3-enedioate <=> (3E)-2-oxohex-3-enedioate  (intracellular)
   Genes: BBta_1741 or BBta_1900 or MetaCyc_GJBR_1669_MONOMER
   KEGG R03966

Genes: BBta_1741, BBta_1900, MetaCyc_GJBR_1669_MONOMER, BBta_5513, MetaCyc_GJBR_5271_MONOMER, BBta_2827, BBta_2836, BBta_3631, BBta_4333, BBta_7472, BBta_5237, MetaCyc_GJBR_5015_MONOMER, MetaCyc_GJBR_1938_MONOMER, MetaCyc_GJBR_3669_MONOMER, MetaCyc_GJBR_4617_MONOMER, MetaCyc_GJBR_4906_MONOMER, MetaCyc_GJBR_6439_MONOMER, MetaCyc_GJBR_7544_MONOMER